One subsystem of ecModel_batch (SysBioChalmers/EnzymeConstrained_humanModels), a genome-scale metabolic model of Homo sapiens: 56 reactions and 23 genes.

- LacCer pool [cytosol] + UDP-N-acetyl-D-galactosamine [cytosol] + 3.0418e-08 prot_Q00973 [extracellular] => GA2 [cytosol] + H+ [cytosol] + UDP [cytosol]. (No1), encoded by B4GALNT1.
- GA2 [cytosol] + UDP-galactose [cytosol] + 5.4616e-08 prot_O96024 [extracellular] => GA1 [cytosol] + H+ [cytosol] + UDP [cytosol]. (No1), encoded by B3GALT4.
- CMP-N-acetylneuraminate + GA1 => pmet_HMR_0817 in the cytosol. (arm), encoded by ST3GAL1 or ST3GAL4 or ST3GAL2.
- 8.6806e-06 prot_Q11201 [extracellular] + pmet_HMR_0817 [cytosol] => CMP [cytosol] + GM1b [cytosol] + H+ [cytosol]. (No1), encoded by ST3GAL1.
- CMP-N-acetylneuraminate [cytosol] + GM1b [cytosol] + 0.00047081 prot_O15466 [extracellular] => CMP [cytosol] + GD1c [cytosol] + H+ [cytosol]. (No1), encoded by ST8SIA5.
- CMP-N-acetylneuraminate + GM1b => pmet_HMR_0823 in the cytosol. (arm), encoded by ST6GALNAC5 or ST6GALNAC4 or ST6GALNAC6 or ST6GALNAC3.
- 0.00047081 prot_Q9BVH7 [extracellular] + pmet_HMR_0823 [cytosol] => CMP [cytosol] + GD1a [cytosol] + H+ [cytosol]. (No1), encoded by ST6GALNAC5.
- CMP-N-acetylneuraminate [cytosol] + GD1a [cytosol] + 0.00047081 prot_O15466 [extracellular] => CMP [cytosol] + GT1a [cytosol] + H+ [cytosol]. (No1), encoded by ST8SIA5.
- CMP-N-acetylneuraminate [cytosol] + GT1a [cytosol] + 0.016033 prot_Q92185 [extracellular] => CMP [cytosol] + GQ1b [cytosol] + H+ [cytosol]. (No1), encoded by ST8SIA1.
- GQ1b + H2O => pmet_HMR_0847 in the cytosol. (arm), encoded by NEU3 or NEU4 or NEU1.
- 1.2077e-05 prot_Q9UQ49 [extracellular] + pmet_HMR_0847 [cytosol] => GT1b [cytosol] + N-acetylneuraminate [cytosol]. (No1), encoded by NEU3.
- GT1b + H2O => pmet_HMR_0845 in the cytosol. (arm), encoded by NEU3 or NEU4 or NEU1.
- 1.2077e-05 prot_Q9UQ49 [extracellular] + pmet_HMR_0845 [cytosol] => GD1b [cytosol] + N-acetylneuraminate [cytosol]. (No1), encoded by NEU3.
- 1.2077e-05 prot_Q8WWR8 [extracellular] + pmet_HMR_0845 [cytosol] => GD1b [cytosol] + N-acetylneuraminate [cytosol]. (No2), encoded by NEU4.
- 1.2077e-05 prot_Q99519 [extracellular] + pmet_HMR_0845 [cytosol] => GD1b [cytosol] + N-acetylneuraminate [cytosol]. (No3), encoded by NEU1.
- CMP-N-acetylneuraminate [cytosol] + GT1b [cytosol] + 0.00047081 prot_O15466 [extracellular] => CMP [cytosol] + GQ1b [cytosol] + H+ [cytosol]. (No1), encoded by ST8SIA5.
- 1.2077e-05 prot_Q8WWR8 [extracellular] + pmet_HMR_0847 [cytosol] => GT1b [cytosol] + N-acetylneuraminate [cytosol]. (No2), encoded by NEU4.
- 1.2077e-05 prot_Q99519 [extracellular] + pmet_HMR_0847 [cytosol] => GT1b [cytosol] + N-acetylneuraminate [cytosol]. (No3), encoded by NEU1.
- CMP-N-acetylneuraminate [cytosol] + GD1a [cytosol] + 0.016033 prot_Q92185 [extracellular] => CMP [cytosol] + GT1b [cytosol] + H+ [cytosol]. (No1), encoded by ST8SIA1.
- 0.00047081 prot_Q9H4F1 [extracellular] + pmet_HMR_0823 [cytosol] => CMP [cytosol] + GD1a [cytosol] + H+ [cytosol]. (No2), encoded by ST6GALNAC4.
- 0.00047081 prot_Q969X2 [extracellular] + pmet_HMR_0823 [cytosol] => CMP [cytosol] + GD1a [cytosol] + H+ [cytosol]. (No3), encoded by ST6GALNAC6.
- 0.00047081 prot_Q8NDV1 [extracellular] + pmet_HMR_0823 [cytosol] => CMP [cytosol] + GD1a [cytosol] + H+ [cytosol]. (No4), encoded by ST6GALNAC3.
- 0.00047081 prot_Q11206 [extracellular] + pmet_HMR_0817 [cytosol] => CMP [cytosol] + GM1b [cytosol] + H+ [cytosol]. (No2), encoded by ST3GAL4.
- 8.6806e-06 prot_Q16842 [extracellular] + pmet_HMR_0817 [cytosol] => CMP [cytosol] + GM1b [cytosol] + H+ [cytosol]. (No3), encoded by ST3GAL2.
- GA1 + H2O => pmet_HMR_0819 in the cytosol. (arm), encoded by LCT or GLB1L or GLB1 or TMPPE.
- 1.6276e-06 prot_P09848 [extracellular] + pmet_HMR_0819 [cytosol] => GA2 [cytosol] + galactose [cytosol]. (No1), encoded by LCT.
- GA2 + H2O => pmet_HMR_0821 in the cytosol. (arm), encoded by HEXB or HEXD or HEXA.
- 2.0032e-07 prot_P07686 [extracellular] + pmet_HMR_0821 [cytosol] => LacCer pool [cytosol] + N-acetylgalactosamine [cytosol]. (No1), encoded by HEXB.
- CMP-N-acetylneuraminate [cytosol] + LacCer pool [cytosol] + 0.45929 prot_Q9UNP4 [extracellular] => CMP [cytosol] + GM3 [cytosol] + H+ [cytosol]. (No1), encoded by ST3GAL5.
- GM3 [cytosol] + UDP-N-acetyl-D-galactosamine [cytosol] + 3.0418e-08 prot_Q00973 [extracellular] => GM2 [cytosol] + UDP [cytosol]. (No1), encoded by B4GALNT1.
- GM2 + H2O => pmet_HMR_0828 in the cytosol. (arm), encoded by HEXB or HEXD or HEXA.
- 2.0032e-07 prot_P07686 [extracellular] + pmet_HMR_0828 [cytosol] => GM3 [cytosol] + N-acetylgalactosamine [cytosol]. (No1), encoded by HEXB.
- CMP-N-acetylneuraminate [cytosol] + GM3 [cytosol] + 0.016033 prot_Q92185 [extracellular] => CMP [cytosol] + GD3 [cytosol] + H+ [cytosol]. (No1), encoded by ST8SIA1.
- GD3 [cytosol] + UDP-N-acetyl-D-galactosamine [cytosol] + 3.0418e-08 prot_Q00973 [extracellular] => GD2 [cytosol] + H+ [cytosol] + UDP [cytosol]. (No1), encoded by B4GALNT1.
- GD2 [cytosol] + UDP-galactose [cytosol] + 5.4616e-08 prot_O96024 [extracellular] => GD1b [cytosol] + H+ [cytosol] + UDP [cytosol]. (No1), encoded by B3GALT4.
- CMP-N-acetylneuraminate + GD3 => pmet_HMR_0855 in the cytosol. (arm), encoded by ST8SIA5 or ST8SIA1.
- 0.00047081 prot_O15466 [extracellular] + pmet_HMR_0855 [cytosol] => CMP [cytosol] + GT3 [cytosol] + H+ [cytosol]. (No1), encoded by ST8SIA5.
- GT3 [cytosol] + UDP-N-acetyl-D-galactosamine [cytosol] + 3.0418e-08 prot_Q00973 [extracellular] => GT2 [cytosol] + H+ [cytosol] + UDP [cytosol]. (No1), encoded by B4GALNT1.
- 0.016033 prot_Q92185 [extracellular] + pmet_HMR_0855 [cytosol] => CMP [cytosol] + GT3 [cytosol] + H+ [cytosol]. (No2), encoded by ST8SIA1.
- 2.0032e-07 prot_Q8WVB3 [extracellular] + pmet_HMR_0828 [cytosol] => GM3 [cytosol] + N-acetylgalactosamine [cytosol]. (No2), encoded by HEXD.
- 2.0032e-07 prot_P06865 [extracellular] + pmet_HMR_0828 [cytosol] => GM3 [cytosol] + N-acetylgalactosamine [cytosol]. (No3), encoded by HEXA.
- GM2 [cytosol] + UDP-galactose [cytosol] + 5.4616e-08 prot_O96024 [extracellular] => GM1 [cytosol] + UDP [cytosol]. (No1), encoded by B3GALT4.
- CMP-N-acetylneuraminate + GM1 => pmet_HMR_0837 in the cytosol. (arm), encoded by ST3GAL1 or ST3GAL4 or ST3GAL2.
- 8.6806e-06 prot_Q11201 [extracellular] + pmet_HMR_0837 [cytosol] => CMP [cytosol] + GD1a [cytosol]. (No1), encoded by ST3GAL1.
- 0.00047081 prot_Q11206 [extracellular] + pmet_HMR_0837 [cytosol] => CMP [cytosol] + GD1a [cytosol]. (No2), encoded by ST3GAL4.
- 8.6806e-06 prot_Q16842 [extracellular] + pmet_HMR_0837 [cytosol] => CMP [cytosol] + GD1a [cytosol]. (No3), encoded by ST3GAL2.
- CMP-N-acetylneuraminate [cytosol] + GM2 [cytosol] + 0.016033 prot_Q92185 [extracellular] => CMP [cytosol] + GD2 [cytosol]. (No1), encoded by ST8SIA1.
- 2.0032e-07 prot_Q8WVB3 [extracellular] + pmet_HMR_0821 [cytosol] => LacCer pool [cytosol] + N-acetylgalactosamine [cytosol]. (No2), encoded by HEXD.
- 2.0032e-07 prot_P06865 [extracellular] + pmet_HMR_0821 [cytosol] => LacCer pool [cytosol] + N-acetylgalactosamine [cytosol]. (No3), encoded by HEXA.
- CMP-N-acetylneuraminate + GA2 => pmet_HMR_0849 in the cytosol. (arm), encoded by ST6GALNAC2 or ST3GAL5.
- 0.00047081 prot_Q9UJ37 [extracellular] + pmet_HMR_0849 [cytosol] => CMP [cytosol] + GM2 [cytosol]. (No1), encoded by ST6GALNAC2.
- 0.45929 prot_Q9UNP4 [extracellular] + pmet_HMR_0849 [cytosol] => CMP [cytosol] + GM2 [cytosol]. (No2), encoded by ST3GAL5.
- 6.2704e-07 prot_Q6UWU2 [extracellular] + pmet_HMR_0819 [cytosol] => GA2 [cytosol] + galactose [cytosol]. (No2), encoded by GLB1L.
- 1.9069e-06 prot_P16278 [extracellular] + pmet_HMR_0819 [cytosol] => GA2 [cytosol] + galactose [cytosol]. (No3), encoded by GLB1.
- 2.2011e-08 prot_Q6ZT21 [extracellular] + pmet_HMR_0819 [cytosol] => GA2 [cytosol] + galactose [cytosol]. (No4), encoded by TMPPE.
- CMP-N-acetylneuraminate [cytosol] + GA1 [cytosol] + 0.45929 prot_Q9UNP4 [extracellular] => CMP [cytosol] + GM1 [cytosol]. (No1), encoded by ST3GAL5.

Subsystem: Glycosphingolipid biosynthesis-ganglio series